# Glycolysis / Gluconeogenesis - Acinetobacter sp. LoGeW2-3
KEGG pathway acig00010
Organism: Acinetobacter sp. LoGeW2-3 (Prokaryotes > Bacteria > other Gammaproteobacteria > Acinetobacter)
Projected from a reference pathway through KEGG orthologs, so not all of it need apply to this organism.
Only part of this genome's gene assignments is listed here.
Class: Metabolism > Carbohydrate metabolism

Glycolysis is the process of converting glucose into pyruvate and generating small amounts of ATP (energy) and NADH (reducing power). It is a central pathway that produces important precursor metabolites: six-carbon compounds of glucose-6P and fructose-6P and three-carbon compounds of glycerone-P, glyceraldehyde-3P, glycerate-3P, phosphoenolpyruvate, and pyruvate. Acetyl-CoA, another important precursor metabolite, is produced by oxidative decarboxylation of pyruvate. When the enzyme genes of this pathway are examined in completely sequenced genomes, the reaction steps of three-carbon compounds from glycerone-P to pyruvate form a conserved core module, which is found in almost all organisms and which sometimes contains operon structures in bacterial genomes. Gluconeogenesis is a synthesis pathway of glucose from noncarbohydrate precursors. It is essentially a reversal of glycolysis with minor variations of alternative paths.

## Gluconeogenesis, oxaloacetate => fructose-6P (module M00003, complete in this genome)
(1) Oxaloacetate => Phosphoenolpyruvate. GTP + Oxaloacetate <=> GDP + Phosphoenolpyruvate + CO2 (R00431, EC 4.1.1.32). Catalysed by phosphoenolpyruvate carboxykinase (GTP): BS636_00640. Alternatively: ITP + Oxaloacetate <=> IDP + Phosphoenolpyruvate + CO2 (R00726, EC 4.1.1.32). Catalysed by phosphoenolpyruvate carboxykinase (GTP): BS636_00640.
(2) Phosphoenolpyruvate <=> 2-Phospho-D-glycerate. Reaction R00658.
(3) 2-Phospho-D-glycerate <=> 3-Phospho-D-glycerate. Reaction R01518.
(4) 3-Phospho-D-glycerate <=> 3-Phospho-D-glyceroyl phosphate. ATP + 3-Phospho-D-glycerate <=> ADP + 3-Phospho-D-glyceroyl phosphate (R01512, EC 2.7.2.3). Catalysed by phosphoglycerate kinase: pgk (BS636_14085).
(5) 3-Phospho-D-glyceroyl phosphate <=> D-Glyceraldehyde 3-phosphate. Reaction R01061 or R01063.
(6) D-Glyceraldehyde 3-phosphate <=> Glycerone phosphate. Reaction R01015.
(7) Glycerone phosphate + D-Glyceraldehyde 3-phosphate <=> D-Fructose 1,6-bisphosphate. D-Fructose 1,6-bisphosphate <=> Glycerone phosphate + D-Glyceraldehyde 3-phosphate (R01068, EC 4.1.2.13). Catalysed by fructose-bisphosphate aldolase, class II: BS636_14075.
(8) D-Fructose 1,6-bisphosphate => D-Fructose 6-phosphate. Reaction R00762.

## Further reactions
Pyruvate + Thiamin diphosphate => 2-(alpha-Hydroxyethyl)thiamine diphosphate. Pyruvate + Thiamin diphosphate <=> 2-(alpha-Hydroxyethyl)thiamine diphosphate + CO2 (R00014, EC 1.2.4.1). Catalysed by pyruvate dehydrogenase E1 component: aceE (BS636_04625).
2-(alpha-Hydroxyethyl)thiamine diphosphate + Enzyme N6-(lipoyl)lysine <=> [Dihydrolipoyllysine-residue acetyltransferase] S-acetyldihydrolipoyllysine + Thiamin diphosphate (R03270, EC 1.2.4.1). Catalysed by pyruvate dehydrogenase E1 component: aceE.
Enzyme N6-(dihydrolipoyl)lysine <=> Enzyme N6-(lipoyl)lysine. Enzyme N6-(dihydrolipoyl)lysine + NAD+ <=> Enzyme N6-(lipoyl)lysine + NADH + H+ (R07618, EC 1.8.1.4). Catalysed by dihydrolipoyl dehydrogenase: lpdA (BS636_00760), BS636_02785.
Acetate => Acetyl-CoA. ATP + Acetate + CoA <=> AMP + Diphosphate + Acetyl-CoA (R00235, EC 6.2.1.1). Catalysed by acetyl-CoA synthetase: acs (BS636_04525).
Acetaldehyde <=> Acetate. Acetaldehyde + NADP+ + H2O <=> Acetate + NADPH + H+ (R00711, EC 1.2.1.-). Catalysed by aldehyde dehydrogenase: BS636_05945.
Ethanol <=> Acetaldehyde. Ethanol + NAD+ <=> Acetaldehyde + NADH + H+ (R00754, EC 1.1.1.1). Catalysed by S-(hydroxymethyl)glutathione dehydrogenase / alcohol dehydrogenase: BS636_12470.

## Modules complete in this genome
Gluconeogenesis, oxaloacetate => fructose-6P (M00003)
